Histidine metabolism in Campylobacter jejuni subsp jejuni 1798
Subsystem of AGORA2 Campylobacter jejuni subsp jejuni 1798, a genome-scale metabolic model of Campylobacter jejuni subsp jejuni 1798, version 2.01. It holds 14 reactions and 15 genes.

reaction | equation | compartment | EC | gene rule | PMID
ATPPRT: ATP phosphoribosyltransferase | ATP + 5-Phospho-alpha-D-ribose 1-diphosphate -> Diphosphate + 1-(5-Phosphoribosyl)-ATP | cytosol | 2.4.2.17 | CJE75_RS01920 or WP_002868306.1 | -
PRATPP: phosphoribosyl-ATP pyrophosphatase | Water + 1-(5-Phosphoribosyl)-ATP -> proton + Diphosphate + 1-(5-Phosphoribosyl)-AMP | cytosol | 3.6.1.31 | CJE75_RS01955 and CJE75_RS01955 | -
PRAMPC: phosphoribosyl-AMP cyclohydrolase | Water + 1-(5-Phosphoribosyl)-AMP -> 1-(5-Phosphoribosyl)-5-[(5-phosphoribosylamino)methylideneamino]imidazole-4-carboxamide | cytosol | 3.5.4.19 | CJE75_RS01955 and CJE75_RS01955 | -
PRMICI: 1-(5-phosphoribosyl)-5-[(5-phosphoribosylamino)methylideneamino)imidazole-4-carboxamide isomerase | 1-(5-Phosphoribosyl)-5-[(5-phosphoribosylamino)methylideneamino]imidazole-4-carboxamide <-> 5-[(5-phospho-1-deoxyribulos-1-ylamino)methylideneamino]-1-(5-phosphoribosyl)imidazole-4-carboxamide | cytosol | 5.3.1.16 | CJE75_RS01940 | -
IG3PS: Imidazole-glycerol-3-phosphate synthase | L-glutamine + 5-[(5-phospho-1-deoxyribulos-1-ylamino)methylideneamino]-1-(5-phosphoribosyl)imidazole-4-carboxamide -> 5-Amino-1-(5-Phospho-D-ribosyl)imidazole-4-carboxamide + D-erythro-1-(Imidazol-4-yl)glycerol 3-phosphate + L-glutamate + proton | cytosol | 2.4.2.- | (CJE75_RS01950 or WP_002858306.1 or WP_002860062.1) and CJE75_RS01935 | -
IGPDH: imidazoleglycerol-phosphate dehydratase | D-erythro-1-(Imidazol-4-yl)glycerol 3-phosphate -> Water + 3-(Imidazol-4-yl)-2-oxopropyl phosphate | cytosol | 4.2.1.19 | CJE75_RS01930 | -
HSTPTr: Histidinol-phosphate aminotransferase (EC 2.6.1.9) | 2-Oxoglutarate + L-Histidinol phosphate <-> L-glutamate + 3-(Imidazol-4-yl)-2-oxopropyl phosphate | cytosol | 2.6.1.9 | CJE75_RS04520 and CJE75_RS04520 | -
FGLU: formimidoylglutamase | N-Formimidoyl-L-glutamate + Water + proton -> Formamide + L-glutamate | cytosol | 3.5.3.8 | CJE75_RS07420 | -
HISTP: histidinol-phosphatase | Water + L-Histidinol phosphate -> L-Histidinol + hydrogenphosphate | cytosol | 3.1.3.15 | CJE75_RS01930 | -
HISTD: histidinol dehydrogenase | Water + L-Histidinol + 2 Nicotinamide adenine dinucleotide -> 3 proton + L-histidine + 2 Nicotinamide adenine dinucleotide - reduced | cytosol | 1.1.1.23 | WP_002895373.1 or CJE75_RS01925 | -
HISTDOX: L-histidinol:NAD+ oxidoreductase | L-Histidinol + Nicotinamide adenine dinucleotide <-> proton + L-Histidinal + Nicotinamide adenine dinucleotide - reduced | cytosol | - | (CJE75_RS01925 or WP_002895373.1) or (WP_002895373.1 or CJE75_RS01925) | -
HISTLOX: L-histidinal:NAD+ oxidoreductase | Water + L-Histidinal + Nicotinamide adenine dinucleotide -> 2 proton + L-histidine + Nicotinamide adenine dinucleotide - reduced | cytosol | - | (CJE75_RS01925 or WP_002895373.1) or (CJE75_RS01925 or WP_002895373.1) | -
INHINDH: iad[c] amidohydrolase | Water + Indole-3-acetamide -> indole-3-acetate + Ammonium | cytosol | 3.5.1.4 | CJE75_RS07390 | -
NFASPAH: N-Formyl-L-aspartate amidohydrolase | Water + N-Formyl-L-aspartate <-> L-aspartate + Formate | cytosol | - | CJE75_RS06275 | -

Genes: CJE75_RS01920, WP_002868306.1, CJE75_RS07420, WP_002895373.1, CJE75_RS01925, CJE75_RS01930, CJE75_RS04520, CJE75_RS01950, WP_002858306.1, WP_002860062.1, CJE75_RS01935, CJE75_RS07390, CJE75_RS06275, CJE75_RS01955, CJE75_RS01940